# Biosynthesis of secondary metabolites - Bartonella apis (part 2 of 2)
KEGG pathway bapi01110
Organism: Bartonella apis (Prokaryotes > Bacteria > Alphaproteobacteria > Bartonella)
Derived from the reference map by orthology, which does not show that the pathway is active here.

Further reactions
- Acetyl-CoA <=> Malonyl-CoA. ATP + Acetyl-CoA + HCO3- <=> ADP + Orthophosphate + Malonyl-CoA (R00742, EC 6.4.1.2). Catalysed by acetyl-CoA carboxylase, biotin carboxylase subunit: BBC0122_013170; acetyl-CoA carboxylase carboxyl transferase subunit alpha: BBC0122_000390; acetyl-CoA carboxylase carboxyl transferase subunit beta: BBC0122_001950; acetyl-CoA carboxylase biotin carboxyl carrier protein: BBC0122_013160; acetyl-CoA/propionyl-CoA/long-chain acyl-CoA carboxylase, biotin carboxylase, biotin carboxyl carrier protein: BBC0122_020080.
- Acetaldehyde <=> Acetate. Acetaldehyde + NAD+ + H2O <=> Acetate + NADH + H+ (R00710, EC 1.2.1.3). Catalysed by aldehyde dehydrogenase (NAD+): BBC0122_021570; alcohol / (R,R)-butanediol / aldehyde dehydrogenase: BBC0122_005930.
- Acetate <=> Acetyl-CoA. ATP + Acetate + CoA <=> AMP + Diphosphate + Acetyl-CoA (R00235, EC 6.2.1.1). Catalysed by acetyl-CoA synthetase: BBC0122_023260.
- Propanoyl-CoA + Acetyl-CoA <=> 2-Methylacetoacetyl-CoA. Propanoyl-CoA + Acetyl-CoA <=> CoA + 2-Methylacetoacetyl-CoA (R00927, EC 2.3.1.16). Catalysed by acetyl-CoA acyltransferase: BBC0122_004560.
- Malonyl-CoA <=> Dodecanoyl-[acyl-carrier protein]. Malonyl-CoA + Acetyl-CoA <=> Dodecanoyl-[acyl-carrier protein] (R11671). Catalysed by 3-oxoacyl-[acyl-carrier protein] reductase: BBC0122_004190, BBC0122_008700, BBC0122_010620; enoyl-[acyl-carrier protein] reductase I: BBC0122_003020, BBC0122_007020; [acyl-carrier-protein] S-malonyltransferase: BBC0122_008690.
- L-Aspartate <=> Oxaloacetate. L-Aspartate + 2-Oxoglutarate <=> Oxaloacetate + L-Glutamate (R00355, EC 2.6.1.1). Catalysed by aspartate aminotransferase: BBC0122_016190.
- Oxaloacetate <=> Phosphoenolpyruvate. ATP + Oxaloacetate <=> ADP + Phosphoenolpyruvate + CO2 (R00341, EC 4.1.1.49). Catalysed by phosphoenolpyruvate carboxykinase (ATP): BBC0122_001540.
- Pyruvate <=> Phosphoenolpyruvate. ATP + Pyruvate <=> ADP + Phosphoenolpyruvate (R00200, EC 2.7.1.40). Catalysed by pyruvate kinase: BBC0122_022830.
- Pyruvate <=> Acetyl-CoA. Pyruvate + CoA + NAD+ <=> Acetyl-CoA + CO2 + NADH + H+ (R00209, EC 1.2.1.104). Catalysed by pyruvate dehydrogenase E1 component subunit alpha: BBC0122_009280; pyruvate dehydrogenase E1 component subunit beta: BBC0122_009290; dihydrolipoyl dehydrogenase: BBC0122_009320, BBC0122_024480; pyruvate dehydrogenase E2 component (dihydrolipoyllysine-residue acetyltransferase): BBC0122_009300.
- Feruloyl-CoA <=> 4-Hydroxy-3-methoxyphenyl-beta-hydroxypropanoyl-CoA. Feruloyl-CoA + H2O <=> 4-Hydroxy-3-methoxyphenyl-beta-hydroxypropanoyl-CoA (R05772, EC 4.1.2.61). Catalysed by feruloyl-CoA hydratase/lyase: BBC0122_015010.
- 4-Hydroxy-3-methoxyphenyl-beta-hydroxypropanoyl-CoA <=> 4-Hydroxy-3-methoxy-benzaldehyde. 4-Hydroxy-3-methoxyphenyl-beta-hydroxypropanoyl-CoA <=> 4-Hydroxy-3-methoxy-benzaldehyde + Acetyl-CoA (R05773, EC 4.1.2.61). Catalysed by feruloyl-CoA hydratase/lyase: BBC0122_015010.
- L-Tyrosine <=> 3-(4-Hydroxyphenyl)pyruvate. L-Tyrosine + 2-Oxoglutarate <=> 3-(4-Hydroxyphenyl)pyruvate + L-Glutamate (R00734, EC 2.6.1.1, 2.6.1.9). Catalysed by aspartate aminotransferase: BBC0122_016190; histidinol-phosphate aminotransferase: BBC0122_007890, BBC0122_024360.
- Dimethylallyl diphosphate <=> tRNA containing 6-isopentenyladenosine. Dimethylallyl diphosphate + tRNA adenine <=> Diphosphate + tRNA containing 6-isopentenyladenosine (R01122, EC 2.5.1.75). Catalysed by tRNA dimethylallyltransferase: BBC0122_010180.
- Dimethylallyl diphosphate <=> 1-Hydroxy-2-methyl-2-butenyl 4-diphosphate. Dimethylallyl diphosphate + 2 Oxidized ferredoxin + H2O <=> 1-Hydroxy-2-methyl-2-butenyl 4-diphosphate + 2 Reduced ferredoxin + 2 H+ (R08210, EC 1.17.7.4). Catalysed by 4-hydroxy-3-methylbut-2-en-1-yl diphosphate reductase: BBC0122_007190.
- Menaquinone <=> Menaquinol. Menaquinone + H+ + NADH <=> Menaquinol + NAD+ (R02964, EC 1.6.5.2). Catalysed by NAD(P)H dehydrogenase (quinone): BBC0122_019920.
- Phylloquinol <=> Phylloquinone. Phylloquinone + NADH + H+ <=> Phylloquinol + NAD+ (R03816, EC 1.6.5.2). Catalysed by NAD(P)H dehydrogenase (quinone): BBC0122_019920.
- (S)-2-Acetolactate <=> (R)-Acetoin. (S)-2-Acetolactate <=> (R)-Acetoin + CO2 (R02948, EC 4.1.1.5). Catalysed by acetolactate decarboxylase: BBC0122_024200.
- Diacetyl <=> (S)-Acetoin. Diacetyl + NADH + H+ <=> (S)-Acetoin + NAD+ (R09078, EC 1.1.1.304). Catalysed by meso-butanediol dehydrogenase / (S,S)-butanediol dehydrogenase / diacetyl reductase: BBC0122_019800.
- 2-Oxoglutarate <=> Succinyl-CoA. 2-Oxoglutarate + CoA + NAD+ <=> Succinyl-CoA + CO2 + NADH + H+ (R08549, EC 1.2.1.105). Catalysed by 2-oxoglutarate dehydrogenase E1 component: BBC0122_024520; dihydrolipoyl dehydrogenase: BBC0122_009320, BBC0122_024480; 2-oxoglutarate dehydrogenase E2 component (dihydrolipoamide succinyltransferase): BBC0122_024510.
- L-Glutamate <=> 2-Oxoglutarate. 2 L-Glutamate + NADP+ <=> L-Glutamine + 2-Oxoglutarate + NADPH + H+ (R00114, EC 1.4.1.13). Catalysed by glutamate synthase (NADPH) large chain: BBC0122_010480; glutamate synthase (NADPH) small chain: BBC0122_010490.
- L-Glutamate <=> L-Glutamyl 5-phosphate. ATP + L-Glutamate <=> ADP + L-Glutamyl 5-phosphate (R00239, EC 2.7.2.11). Catalysed by glutamate 5-kinase: BBC0122_005650.
- L-Glutamate <=> N-Acetyl-L-glutamate. Acetyl-CoA + L-Glutamate <=> CoA + N-Acetyl-L-glutamate (R00259, EC 2.3.1.1). Catalysed by glutamate N-acetyltransferase / amino-acid N-acetyltransferase: BBC0122_006370.
- N-Acetyl-L-glutamate <=> N-Acetyl-L-glutamate 5-phosphate. ATP + N-Acetyl-L-glutamate <=> ADP + N-Acetyl-L-glutamate 5-phosphate (R02649, EC 2.7.2.8). Catalysed by acetylglutamate kinase: BBC0122_000630.
- Uroporphyrinogen I <=> Coproporphyrinogen I. Uroporphyrinogen I <=> Coproporphyrinogen I + 4 CO2 (R04972, EC 4.1.1.37). Catalysed by uroporphyrinogen decarboxylase: BBC0122_024710.
- Heme <=> Heme O. Heme + H2O + trans,trans-Farnesyl diphosphate <=> Heme O + Diphosphate (R07411, EC 2.5.1.141). Catalysed by heme o synthase: BBC0122_007160, BBC0122_007170.
- Heme O <=> Heme A. Heme O + H2O + 2 Acceptor <=> Heme A + 2 Reduced acceptor (R07412, EC 1.17.99.9). Catalysed by heme a synthase: BBC0122_010270.
- 3-Phospho-D-glycerate <=> 3-Phospho-D-glyceroyl phosphate. ATP + 3-Phospho-D-glycerate <=> ADP + 3-Phospho-D-glyceroyl phosphate (R01512, EC 2.7.2.3). Catalysed by phosphoglycerate kinase: BBC0122_022780.
- 3-Phospho-D-glycerate <=> 3-Phosphonooxypyruvate. 3-Phospho-D-glycerate + NAD+ <=> 3-Phosphonooxypyruvate + NADH + H+ (R01513, EC 1.1.1.95). Catalysed by D-3-phosphoglycerate dehydrogenase / 2-oxoglutarate reductase: BBC0122_021640.
- L-Serine <=> Pyruvate. L-Serine <=> Pyruvate + Ammonia (R00220, EC 4.3.1.17, 4.3.1.19). Catalysed by L-serine dehydratase: BBC0122_009790; threonine dehydratase: BBC0122_014650.
- L-Serine <=> O-Phospho-L-serine. O-Phospho-L-serine + H2O <=> L-Serine + Orthophosphate (R00582, EC 3.1.3.3). Catalysed by phosphoserine phosphatase: BBC0122_010170.
- O-Phospho-L-serine <=> 3-Phosphonooxypyruvate. O-Phospho-L-serine + 2-Oxoglutarate <=> 3-Phosphonooxypyruvate + L-Glutamate (R04173, EC 2.6.1.52). Catalysed by phosphoserine aminotransferase: BBC0122_021650.
- L-Cystathionine <=> L-Homocysteine. L-Cystathionine + H2O <=> L-Homocysteine + Ammonia + Pyruvate (R01286, EC 4.4.1.13). Catalysed by cysteine-S-conjugate beta-lyase: BBC0122_011990.
- L-Homocysteine <=> L-Methionine. 5-Methyltetrahydrofolate + L-Homocysteine <=> Tetrahydrofolate + L-Methionine (R00946, EC 2.1.1.13). Catalysed by 5-methyltetrahydrofolate--homocysteine methyltransferase: BBC0122_018070.
- 2-(2'-Methylthio)ethylmalic acid <=> 3-(2'-Methylthio)ethylmalic acid (R08620, EC 4.2.1.170). Catalysed by 3-isopropylmalate/(R)-2-methylmalate dehydratase large subunit: BBC0122_023520.
- 2-Oxo-5-methylthiopentanoic acid <=> Homomethionine. 2-Oxo-5-methylthiopentanoic acid + L-Amino acid <=> Homomethionine + 2-Oxo acid (R08622, EC 2.6.1.-). Catalysed by branched-chain amino acid aminotransferase: BBC0122_012300.
- L-Homocysteine <=> L-Methionine. 5-Methyltetrahydropteroyltri-L-glutamate + L-Homocysteine <=> Tetrahydropteroyltri-L-glutamate + L-Methionine (R04405, EC 2.1.1.14). Catalysed by 5-methyltetrahydropteroyltriglutamate--homocysteine methyltransferase: BBC0122_015030.
- D-Glycerate <=> 2-Phospho-D-glycerate. D-Glycerate + ATP <=> 2-Phospho-D-glycerate + ADP (R08572, EC 2.7.1.165). Catalysed by glycerate 2-kinase: BBC0122_022370.
- 2-Phospho-D-glycerate <=> Phosphoenolpyruvate. 2-Phospho-D-glycerate <=> Phosphoenolpyruvate + H2O (R00658, EC 4.2.1.11). Catalysed by enolase 1/2/3: BBC0122_009250.
- 2-Phospho-D-glycerate <=> 3-Phospho-D-glycerate (R01518, EC 5.4.2.11). Catalysed by 2,3-bisphosphoglycerate-dependent phosphoglycerate mutase: BBC0122_018330.
- Ammonia <=> L-Glutamine. L-Glutamine + H2O <=> L-Glutamate + Ammonia (R00256, EC 3.5.1.2, 6.3.5.5). Catalysed by carbamoyl-phosphate synthase large subunit: BBC0122_016060; carbamoyl-phosphate synthase small subunit: BBC0122_016030; phosphoribosylformylglycinamidine synthase subunit PurQ / glutaminase: BBC0122_012610.
- L-Proline <=> (S)-1-Pyrroline-5-carboxylate. L-Proline + NAD+ <=> (S)-1-Pyrroline-5-carboxylate + NADH + H+ (R01248, EC 1.5.1.2). Catalysed by pyrroline-5-carboxylate reductase: BBC0122_018050, BBC0122_018060.
- L-Proline <=> (S)-1-Pyrroline-5-carboxylate. L-Proline + NADP+ <=> (S)-1-Pyrroline-5-carboxylate + NADPH + H+ (R01251, EC 1.5.1.2). Catalysed by pyrroline-5-carboxylate reductase: BBC0122_018050, BBC0122_018060.
- L-Proline <=> (S)-1-Pyrroline-5-carboxylate. L-Proline + Quinone <=> (S)-1-Pyrroline-5-carboxylate + Hydroquinone (R01253, EC 1.5.5.2). Catalysed by RHH-type transcriptional regulator, proline utilization regulon repressor / proline dehydrogenase / delta 1-pyrroline-5-carboxylate dehydrogenase: BBC0122_021530.
- ATP + Glycerol <=> ADP + sn-Glycerol 3-phosphate (R00847, EC 2.7.1.30). Catalysed by glycerol kinase: BBC0122_001910.
- Links D-Glyceraldehyde and D-Glycerate. D-Glyceraldehyde + NAD+ + H2O <=> D-Glycerate + NADH + H+ (R01752, EC 1.2.1.3). Catalysed by aldehyde dehydrogenase (NAD+): BBC0122_021570.
- CDP-diacylglycerol <=> Phosphatidylserine. CDP-diacylglycerol + L-Serine <=> CMP + Phosphatidylserine (R01800, EC 2.7.8.8). Catalysed by CDP-diacylglycerol---serine O-phosphatidyltransferase: BBC0122_008560.
- Phosphatidylserine <=> Phosphatidylethanolamine. Phosphatidylserine <=> Phosphatidylethanolamine + CO2 (R02055, EC 4.1.1.65). Catalysed by phosphatidylserine decarboxylase: BBC0122_008550.
- Phosphatidate <=> CDP-diacylglycerol. CTP + Phosphatidate <=> Diphosphate + CDP-diacylglycerol (R01799, EC 2.7.7.41). Catalysed by phosphatidate cytidylyltransferase: BBC0122_009950.
- CDP-diacylglycerol <=> Phosphatidylcholine. CDP-diacylglycerol + Choline <=> CMP + Phosphatidylcholine (R05794, EC 2.7.8.24). Catalysed by phosphatidylcholine synthase: BBC0122_010220.
- Phosphatidate <=> 1-Acyl-sn-glycerol 3-phosphate. Phosphatidate + CoA <=> 1-Acyl-sn-glycerol 3-phosphate + Acyl-CoA (R02241, EC 2.3.1.51). Catalysed by 1-acyl-sn-glycerol-3-phosphate acyltransferase: BBC0122_024050.
- 1,2-Diacyl-sn-glycerol <=> Phosphatidate. ATP + 1,2-Diacyl-sn-glycerol <=> ADP + Phosphatidate (R02240, EC 2.7.1.107). Catalysed by diacylglycerol kinase (ATP): BBC0122_010970.
- ADP <=> ATP. ATP + NDP <=> ADP + Nucleoside triphosphate (R00331, EC 2.7.4.6). Catalysed by nucleoside-diphosphate kinase: BBC0122_008880.
- L-Glutamate 5-semialdehyde <=> L-Glutamyl 5-phosphate. L-Glutamate 5-semialdehyde + Orthophosphate + NADP+ <=> L-Glutamyl 5-phosphate + NADPH + H+ (R03313, EC 1.2.1.41). Catalysed by glutamate-5-semialdehyde dehydrogenase: BBC0122_005660.
- N-Acetyl-L-glutamate 5-semialdehyde <=> N-Acetyl-L-glutamate 5-phosphate. N-Acetyl-L-glutamate 5-semialdehyde + Orthophosphate + NADP+ <=> N-Acetyl-L-glutamate 5-phosphate + NADPH + H+ (R03443, EC 1.2.1.38). Catalysed by N-acetyl-gamma-glutamyl-phosphate reductase: BBC0122_010280.
- L-Ornithine <=> Putrescine. L-Ornithine <=> Putrescine + CO2 (R00670, EC 4.1.1.17). Catalysed by ornithine decarboxylase: BBC0122_020760.
- sn-Glycerol 3-phosphate <=> Glycerone phosphate. sn-Glycerol 3-phosphate + NAD+ <=> Glycerone phosphate + NADH + H+ (R00842, EC 1.1.1.94). Catalysed by glycerol-3-phosphate dehydrogenase (NAD(P)+): BBC0122_023920.
- sn-Glycerol 3-phosphate <=> Glycerone phosphate. sn-Glycerol 3-phosphate + NADP+ <=> Glycerone phosphate + NADPH + H+ (R00844, EC 1.1.1.94). Catalysed by glycerol-3-phosphate dehydrogenase (NAD(P)+): BBC0122_023920.
- sn-Glycerol 3-phosphate <=> Glycerone phosphate. sn-Glycerol 3-phosphate + FAD <=> Glycerone phosphate + FADH2 (R00848, EC 1.1.5.3). Catalysed by glycerol-3-phosphate dehydrogenase: BBC0122_001890.
- sn-Glycerol 3-phosphate <=> 1-Acyl-sn-glycerol 3-phosphate. Acyl phosphate + sn-Glycerol 3-phosphate <=> 1-Acyl-sn-glycerol 3-phosphate + Orthophosphate (R12241, EC 2.3.1.275). Catalysed by acyl phosphate:glycerol-3-phosphate acyltransferase: BBC0122_012920.
- D-Ribulose 5-phosphate <=> D-Xylulose 5-phosphate (R01529, EC 5.1.3.1). Catalysed by ribulose-phosphate 3-epimerase: BBC0122_012550.
- 2-Polyprenyl-6-methoxyphenol <=> 2-Polyprenyl-6-methoxy-1,4-benzoquinone. 2-Polyprenyl-6-methoxyphenol + Oxygen <=> 2-Polyprenyl-6-methoxy-1,4-benzoquinone + H2O (R08773, EC 1.14.13.-). Catalysed by 2-octaprenyl-6-methoxyphenol hydroxylase: BBC0122_010210, BBC0122_023450.
- 2-Polyprenyl-6-methoxy-1,4-benzoquinone <=> 2-Polyprenyl-3-methyl-6-methoxy-1,4-benzoquinone. 2-Polyprenyl-6-methoxy-1,4-benzoquinone + S-Adenosyl-L-methionine <=> 2-Polyprenyl-3-methyl-6-methoxy-1,4-benzoquinone + S-Adenosyl-L-homocysteine (R08774). Catalysed by demethylmenaquinone methyltransferase / 2-methoxy-6-polyprenyl-1,4-benzoquinol methylase: BBC0122_002050.
- D-Fructose 6-phosphate <=> D-Fructose 1,6-bisphosphate. ATP + D-Fructose 6-phosphate <=> ADP + D-Fructose 1,6-bisphosphate (R00756, EC 2.7.1.11). Catalysed by 6-phosphofructokinase 2: BBC0122_011890.
- D-Fructose 1,6-bisphosphate <=> Glycerone phosphate + D-Glyceraldehyde 3-phosphate (R01068, EC 4.1.2.13). Catalysed by fructose-bisphosphate aldolase, class I: BBC0122_022770.
- D-Glyceraldehyde 3-phosphate <=> Glycerone phosphate (R01015, EC 5.3.1.1). Catalysed by triosephosphate isomerase (TIM): BBC0122_009200.
- D-Glyceraldehyde 3-phosphate <=> 3-Phospho-D-glyceroyl phosphate. D-Glyceraldehyde 3-phosphate + Orthophosphate + NAD+ <=> 3-Phospho-D-glyceroyl phosphate + NADH + H+ (R01061, EC 1.2.1.12). Catalysed by glyceraldehyde 3-phosphate dehydrogenase (phosphorylating): BBC0122_022790.
- D-Glyceraldehyde 3-phosphate + D-Fructose 6-phosphate <=> D-Erythrose 4-phosphate + D-Xylulose 5-phosphate. D-Fructose 6-phosphate + D-Glyceraldehyde 3-phosphate <=> D-Erythrose 4-phosphate + D-Xylulose 5-phosphate (R01067, EC 2.2.1.1). Catalysed by transketolase: BBC0122_022800.
- D-Glyceraldehyde 3-phosphate + Sedoheptulose 7-phosphate <=> D-Xylulose 5-phosphate + D-Ribose 5-phosphate. Sedoheptulose 7-phosphate + D-Glyceraldehyde 3-phosphate <=> D-Ribose 5-phosphate + D-Xylulose 5-phosphate (R01641, EC 2.2.1.1). Catalysed by transketolase: BBC0122_022800.
- D-Ribose 5-phosphate <=> 5-Phospho-alpha-D-ribose 1-diphosphate. ATP + D-Ribose 5-phosphate <=> AMP + 5-Phospho-alpha-D-ribose 1-diphosphate (R01049, EC 2.7.6.1). Catalysed by ribose-phosphate pyrophosphokinase: BBC0122_016440.
- D-Ribose 5-phosphate <=> D-Ribulose 5-phosphate (R01056, EC 5.3.1.6). Catalysed by ribose 5-phosphate isomerase A: BBC0122_010930.
- D-Glyceraldehyde 3-phosphate + Sedoheptulose 7-phosphate <=> D-Erythrose 4-phosphate + D-Fructose 6-phosphate. Sedoheptulose 7-phosphate + D-Glyceraldehyde 3-phosphate <=> D-Erythrose 4-phosphate + D-Fructose 6-phosphate (R08575, EC 2.2.1.2). Catalysed by transaldolase: BBC0122_023210.
- D-Fructose 6-phosphate <=> D-Fructose 1,6-bisphosphate. D-Fructose 1,6-bisphosphate + H2O <=> D-Fructose 6-phosphate + Orthophosphate (R00762, EC 3.1.3.11). Catalysed by fructose-1,6-bisphosphatase II / sedoheptulose-1,7-bisphosphatase: BBC0122_012310.
- 2-Oxoadipate <=> Glutaryl-CoA. 2-Oxoadipate + CoA + NAD+ <=> Glutaryl-CoA + CO2 + NADH + H+ (R01933, EC 1.2.1.-). Catalysed by dihydrolipoyl dehydrogenase: BBC0122_009320, BBC0122_024480; 2-oxoglutarate dehydrogenase E2 component (dihydrolipoamide succinyltransferase): BBC0122_024510.
- Indole <=> L-Tryptophan. L-Serine + Indole <=> L-Tryptophan + H2O (R00674, EC 4.2.1.20). Catalysed by tryptophan synthase alpha chain: BBC0122_001960; tryptophan synthase beta chain: BBC0122_001970.
- Shikimate <=> 3-Dehydroshikimate. Shikimate + PQQ <=> 3-Dehydroshikimate + PQQH2 (R02415, EC 1.1.5.8). Catalysed by quinate dehydrogenase (quinone): BBC0122_003300, BBC0122_014360.
- L-Arginine <=> Urea + L-Ornithine. L-Arginine + H2O <=> L-Ornithine + Urea (R00551, EC 3.5.3.1). Catalysed by arginase: BBC0122_023590.
- Propanoyl-CoA <=> (S)-Methylmalonyl-CoA. ATP + Propanoyl-CoA + HCO3- <=> ADP + Orthophosphate + (S)-Methylmalonyl-CoA (R01859, EC 6.4.1.3). Catalysed by acetyl-CoA/propionyl-CoA/long-chain acyl-CoA carboxylase, biotin carboxylase, biotin carboxyl carrier protein: BBC0122_020080.
- Prephenate <=> 3-(4-Hydroxyphenyl)pyruvate. Prephenate + NAD+ <=> 3-(4-Hydroxyphenyl)pyruvate + CO2 + NADH + H+ (R01728, EC 1.3.1.12). Catalysed by cyclohexadieny/prephenate dehydrogenase: BBC0122_024370.
- Isocitrate <=> Oxalosuccinate. Isocitrate + NADP+ <=> Oxalosuccinate + NADPH + H+ (R01899, EC 1.1.1.42). Catalysed by isocitrate dehydrogenase: BBC0122_013400.
- Oxalosuccinate <=> 2-Oxoglutarate. Oxalosuccinate <=> 2-Oxoglutarate + CO2 (R00268, EC 1.1.1.42). Catalysed by isocitrate dehydrogenase: BBC0122_013400.
- (S)-Malate <=> Fumarate. (S)-Malate <=> Fumarate + H2O (R01082, EC 4.2.1.2). Catalysed by fumarate hydratase, class II: BBC0122_004880.
- D-Glucose 1-phosphate <=> alpha-D-Glucose 6-phosphate (R00959, EC 5.4.2.2). Catalysed by phosphoglucomutase: BBC0122_004870.
- alpha-D-Glucose 6-phosphate <=> beta-D-Glucose 6-phosphate (R02739, EC 5.3.1.9). Catalysed by glucose-6-phosphate isomerase: BBC0122_016950.
- beta-D-Glucose 6-phosphate <=> D-Glucono-1,5-lactone 6-phosphate. beta-D-Glucose 6-phosphate + NADP+ <=> D-Glucono-1,5-lactone 6-phosphate + NADPH + H+ (R02736, EC 1.1.1.363, 1.1.1.49). Catalysed by glucose-6-phosphate 1-dehydrogenase: BBC0122_021420.
- D-Glucono-1,5-lactone 6-phosphate <=> 6-Phospho-D-gluconate. D-Glucono-1,5-lactone 6-phosphate + H2O <=> 6-Phospho-D-gluconate (R02035, EC 3.1.1.31). Catalysed by 6-phosphogluconolactonase: BBC0122_021410.
- beta-D-Glucose 6-phosphate <=> D-Glucono-1,5-lactone 6-phosphate. beta-D-Glucose 6-phosphate + NAD+ <=> D-Glucono-1,5-lactone 6-phosphate + NADH + H+ (R10907, EC 1.1.1.363). Catalysed by glucose-6-phosphate 1-dehydrogenase: BBC0122_021420.
- alpha-D-Glucose 6-phosphate <=> beta-D-Fructose 6-phosphate (R02740, EC 5.3.1.9). Catalysed by glucose-6-phosphate isomerase: BBC0122_016950.
- alpha-D-Glucose 6-phosphate <=> D-Fructose 6-phosphate (R13199, EC 5.3.1.9). Catalysed by glucose-6-phosphate isomerase: BBC0122_016950.
- D-Glucose 1-phosphate <=> D-Glucose 6-phosphate (R08639, EC 5.4.2.2). Catalysed by phosphoglucomutase: BBC0122_004870.
- D-Glucose 6-phosphate <=> D-Glucose. ATP + D-Glucose <=> ADP + D-Glucose 6-phosphate (R00299, EC 2.7.1.2). Catalysed by glucokinase: BBC0122_018270.
- D-Glucose 6-phosphate <=> D-Fructose 6-phosphate (R00771, EC 5.3.1.9). Catalysed by glucose-6-phosphate isomerase: BBC0122_016950.
- 1D-myo-Inositol 3-phosphate <=> myo-Inositol. 1D-myo-Inositol 3-phosphate + H2O <=> myo-Inositol + Orthophosphate (R01187, EC 3.1.3.25). Catalysed by myo-inositol-1(or 4)-monophosphatase: BBC0122_003400, BBC0122_022650.
- L-Homoserine <=> O-Succinyl-L-homoserine. Succinyl-CoA + L-Homoserine <=> CoA + O-Succinyl-L-homoserine (R01777, EC 2.3.1.46). Catalysed by homoserine O-acetyltransferase/O-succinyltransferase: BBC0122_024350.
- Succinate <=> Succinyl-CoA. ATP + Succinate + CoA <=> ADP + Orthophosphate + Succinyl-CoA (R00405, EC 6.2.1.5). Catalysed by succinyl-CoA synthetase alpha subunit: BBC0122_024530; succinyl-CoA synthetase beta subunit: BBC0122_024540.
- Succinate <=> Fumarate. Quinone + Succinate <=> Hydroquinone + Fumarate (R02164, EC 1.3.5.1). Catalysed by succinate dehydrogenase flavoprotein subunit: BBC0122_023480; succinate dehydrogenase iron-sulfur subunit: BBC0122_023470; succinate dehydrogenase cytochrome b subunit: BBC0122_023500; succinate dehydrogenase membrane anchor subunit: BBC0122_023490.
- Succinate <=> Succinyl-CoA. Succinyl-CoA + Acetate <=> Acetyl-CoA + Succinate (R10343, EC 2.8.3.18). Catalysed by succinyl-CoA:acetate CoA-transferase: BBC0122_018120.
- L-Threonine <=> 2-Oxobutanoate. L-Threonine <=> 2-Oxobutanoate + Ammonia (R00996, EC 4.3.1.19). Catalysed by threonine dehydratase: BBC0122_014650.
- Fe-coproporphyrin III <=> Coproporphyrin III. Fe-coproporphyrin III + 2 H+ <=> Coproporphyrin III + Fe2+ (R11329, EC 4.99.1.9). Catalysed by protoporphyrin/coproporphyrin ferrochelatase: BBC0122_006110.
- Aminofructose 6-phosphate <=> Iminoerythrose 4-phosphate. Aminofructose 6-phosphate + D-Ribose 5-phosphate <=> Iminoerythrose 4-phosphate + Sedoheptulose 7-phosphate (R06590, EC 2.2.1.1). Catalysed by transketolase: BBC0122_022800.
- AMP <=> ADP. ATP + AMP <=> 2 ADP (R00127, EC 2.7.4.3). Catalysed by adenylate kinase: BBC0122_013900.
- IMP <=> 1-(5'-Phosphoribosyl)-5-formamido-4-imidazolecarboxamide. IMP + H2O <=> 1-(5'-Phosphoribosyl)-5-formamido-4-imidazolecarboxamide (R01127, EC 3.5.4.10). Catalysed by phosphoribosylaminoimidazolecarboxamide formyltransferase / IMP cyclohydrolase: BBC0122_023720.
- IMP <=> Xanthosine 5'-phosphate. IMP + NAD+ + H2O <=> Xanthosine 5'-phosphate + NADH + H+ (R01130, EC 1.1.1.205). Catalysed by IMP dehydrogenase: BBC0122_005980.
- Xanthosine 5'-phosphate <=> Xanthine. Xanthosine 5'-phosphate + Diphosphate <=> Xanthine + 5-Phospho-alpha-D-ribose 1-diphosphate (R02142, EC 2.4.2.22, 2.4.2.8). Catalysed by hypoxanthine phosphoribosyltransferase: BBC0122_023300; xanthine phosphoribosyltransferase: BBC0122_011640.
- Xanthosine 5'-phosphate <=> Xanthosine. Xanthosine 5'-phosphate + H2O <=> Xanthosine + Orthophosphate (R02719, EC 3.1.3.5). Catalysed by 5'/3'-nucleotidase: BBC0122_009070.
- L-Asparagine <=> L-Aspartate. L-Asparagine + H2O <=> L-Aspartate + Ammonia (R00485, EC 3.5.1.1). Catalysed by L-asparaginase: BBC0122_001000; L-asparaginase / beta-aspartyl-peptidase: BBC0122_020000.
- N-Acetylornithine <=> L-Ornithine. N-Acetylornithine + H2O <=> Acetate + L-Ornithine (R00669, EC 3.5.1.16). Catalysed by acetylornithine deacetylase: BBC0122_004010.
- Ethanol <=> Acetaldehyde. Ethanol + NADP+ <=> Acetaldehyde + NADPH + H+ (R00746, EC 1.1.1.2). Catalysed by alcohol dehydrogenase (NADP+): BBC0122_017490.
- Ethanol <=> Acetaldehyde. Ethanol + NAD+ <=> Acetaldehyde + NADH + H+ (R00754, EC 1.1.1.1). Catalysed by alcohol dehydrogenase, propanol-preferring: BBC0122_012100; alcohol / (R,R)-butanediol / aldehyde dehydrogenase: BBC0122_005930.
- 5-Phosphoribosylamine <=> 5-Phospho-alpha-D-ribose 1-diphosphate. 5-Phosphoribosylamine + Diphosphate + L-Glutamate <=> L-Glutamine + 5-Phospho-alpha-D-ribose 1-diphosphate + H2O (R01072, EC 2.4.2.14). Catalysed by amidophosphoribosyltransferase: BBC0122_008580.
- L-Leucine <=> 4-Methyl-2-oxopentanoate. L-Leucine + 2-Oxoglutarate <=> 4-Methyl-2-oxopentanoate + L-Glutamate (R01090, EC 2.6.1.42). Catalysed by branched-chain amino acid aminotransferase: BBC0122_012300.
- beta-D-Glucose <=> beta-D-Glucose 6-phosphate. ATP + beta-D-Glucose <=> ADP + beta-D-Glucose 6-phosphate (R01600, EC 2.7.1.2). Catalysed by glucokinase: BBC0122_018270.
- Apo-[acyl-carrier protein] <=> Acyl-carrier protein. CoA + Apo-[acyl-carrier protein] <=> Adenosine 3',5'-bisphosphate + Acyl-carrier protein (R01625, EC 2.7.8.7). Catalysed by holo-[acyl-carrier protein] synthase: BBC0122_008320.
- alpha-D-Glucose <=> alpha-D-Glucose 6-phosphate. ATP + alpha-D-Glucose <=> ADP + alpha-D-Glucose 6-phosphate (R01786, EC 2.7.1.2). Catalysed by glucokinase: BBC0122_018270.
- N-Acetylornithine <=> N-Acetyl-L-glutamate 5-semialdehyde. N-Acetylornithine + 2-Oxoglutarate <=> N-Acetyl-L-glutamate 5-semialdehyde + L-Glutamate (R02283, EC 2.6.1.11). Catalysed by acetylornithine/N-succinyldiaminopimelate aminotransferase: BBC0122_002570.
- (R,R)-Butane-2,3-diol <=> (R)-Acetoin. (R,R)-Butane-2,3-diol + NAD+ <=> (R)-Acetoin + NADH + H+ (R02946, EC 1.1.1.4). Catalysed by meso-butanediol dehydrogenase / (S,S)-butanediol dehydrogenase / diacetyl reductase: BBC0122_019800; alcohol / (R,R)-butanediol / aldehyde dehydrogenase: BBC0122_005930.
- (S,S)-Butane-2,3-diol <=> (S)-Acetoin. (S,S)-Butane-2,3-diol + NAD+ <=> (S)-Acetoin + NADH + H+ (R03707, EC 1.1.1.76). Catalysed by meso-butanediol dehydrogenase / (S,S)-butanediol dehydrogenase / diacetyl reductase: BBC0122_019800.
- 5-Phosphoribosylamine <=> 5'-Phosphoribosylglycinamide. ATP + 5-Phosphoribosylamine + Glycine <=> ADP + Orthophosphate + 5'-Phosphoribosylglycinamide (R04144, EC 6.3.4.13). Catalysed by phosphoribosylamine---glycine ligase: BBC0122_006960.
- 5'-Phosphoribosylglycinamide <=> 5'-Phosphoribosyl-N-formylglycinamide. 10-Formyltetrahydrofolate + 5'-Phosphoribosylglycinamide <=> Tetrahydrofolate + 5'-Phosphoribosyl-N-formylglycinamide (R04325, EC 2.1.2.2). Catalysed by phosphoribosylglycinamide formyltransferase 1: BBC0122_012440.
- 5'-Phosphoribosyl-N-formylglycinamide <=> 2-(Formamido)-N1-(5'-phosphoribosyl)acetamidine. ATP + 5'-Phosphoribosyl-N-formylglycinamide + L-Glutamine + H2O <=> ADP + Orthophosphate + 2-(Formamido)-N1-(5'-phosphoribosyl)acetamidine + L-Glutamate (R04463, EC 6.3.5.3). Catalysed by phosphoribosylformylglycinamidine synthase subunit PurS: BBC0122_012600; phosphoribosylformylglycinamidine synthase subunit PurQ / glutaminase: BBC0122_012610; phosphoribosylformylglycinamidine synthase subunit PurL: BBC0122_012630.
- 2-(Formamido)-N1-(5'-phosphoribosyl)acetamidine <=> Aminoimidazole ribotide. ATP + 2-(Formamido)-N1-(5'-phosphoribosyl)acetamidine <=> ADP + Orthophosphate + Aminoimidazole ribotide (R04208, EC 6.3.3.1). Catalysed by phosphoribosylformylglycinamidine cyclo-ligase: BBC0122_012430.
- Aminoimidazole ribotide <=> 5-Carboxyamino-1-(5-phospho-D-ribosyl)imidazole. ATP + Aminoimidazole ribotide + HCO3- <=> ADP + Orthophosphate + 5-Carboxyamino-1-(5-phospho-D-ribosyl)imidazole (R07404, EC 6.3.4.18). Catalysed by 5-(carboxyamino)imidazole ribonucleotide synthase: BBC0122_022560.
- 5-Carboxyamino-1-(5-phospho-D-ribosyl)imidazole <=> 1-(5-Phospho-D-ribosyl)-5-amino-4-imidazolecarboxylate (R07405, EC 5.4.99.18). Catalysed by 5-(carboxyamino)imidazole ribonucleotide mutase: BBC0122_022550.
- 1-(5-Phospho-D-ribosyl)-5-amino-4-imidazolecarboxylate <=> 1-(5'-Phosphoribosyl)-5-amino-4-(N-succinocarboxamide)-imidazole. ATP + 1-(5-Phospho-D-ribosyl)-5-amino-4-imidazolecarboxylate + L-Aspartate <=> ADP + Orthophosphate + 1-(5'-Phosphoribosyl)-5-amino-4-(N-succinocarboxamide)-imidazole (R04591, EC 6.3.2.6). Catalysed by phosphoribosylaminoimidazole-succinocarboxamide synthase: BBC0122_012590.
- 1-(5'-Phosphoribosyl)-5-amino-4-(N-succinocarboxamide)-imidazole <=> 1-(5'-Phosphoribosyl)-5-amino-4-imidazolecarboxamide. 1-(5'-Phosphoribosyl)-5-amino-4-(N-succinocarboxamide)-imidazole <=> Fumarate + 1-(5'-Phosphoribosyl)-5-amino-4-imidazolecarboxamide (R04559, EC 4.3.2.2). Catalysed by adenylosuccinate lyase: BBC0122_012560.
- 1-(5'-Phosphoribosyl)-5-amino-4-imidazolecarboxamide <=> 1-(5'-Phosphoribosyl)-5-formamido-4-imidazolecarboxamide. 10-Formyltetrahydrofolate + 1-(5'-Phosphoribosyl)-5-amino-4-imidazolecarboxamide <=> Tetrahydrofolate + 1-(5'-Phosphoribosyl)-5-formamido-4-imidazolecarboxamide (R04560, EC 2.1.2.3). Catalysed by phosphoribosylaminoimidazolecarboxamide formyltransferase / IMP cyclohydrolase: BBC0122_023720.
- 2-Octaprenyl-6-methoxy-1,4-benzoquinone <=> 2-Octaprenyl-3-methyl-6-methoxy-1,4-benzoquinone. 2-Octaprenyl-6-methoxy-1,4-benzoquinone + S-Adenosyl-L-methionine <=> 2-Octaprenyl-3-methyl-6-methoxy-1,4-benzoquinone + S-Adenosyl-L-homocysteine (R04990). Catalysed by demethylmenaquinone methyltransferase / 2-methoxy-6-polyprenyl-1,4-benzoquinol methylase: BBC0122_002050.
- 2-Octaprenyl-3-methyl-5-hydroxy-6-methoxy-1,4-benzoquinone <=> Ubiquinone-8. 2-Octaprenyl-3-methyl-5-hydroxy-6-methoxy-1,4-benzoquinone + S-Adenosyl-L-methionine <=> Ubiquinone-8 + S-Adenosyl-L-homocysteine (R05614, EC 2.1.1.64). Catalysed by 2-polyprenyl-6-hydroxyphenyl methylase / 3-demethylubiquinone-9 3-methyltransferase: BBC0122_006280.
- Ethanol <=> Acetaldehyde. Ethanol + Ubiquinone <=> Acetaldehyde + Ubiquinol (R09479, EC 1.1.5.5). Catalysed by alcohol dehydrogenase (quinone), cytochrome c subunit: BBC0122_024060.
- meso-2,3-Butanediol <=> (R)-Acetoin. meso-2,3-Butanediol + NAD+ <=> (R)-Acetoin + NADH + H+ (R10505, EC 1.1.1.-). Catalysed by meso-butanediol dehydrogenase / (S,S)-butanediol dehydrogenase / diacetyl reductase: BBC0122_019800.
- Very-long-chain acyl-CoA <=> Very-long-chain alpha-carboxyacyl-CoA. ATP + Very-long-chain acyl-CoA + HCO3- <=> ADP + Orthophosphate + Very-long-chain alpha-carboxyacyl-CoA (R13256, EC 6.4.1.-). Catalysed by acetyl-CoA/propionyl-CoA/long-chain acyl-CoA carboxylase, biotin carboxylase, biotin carboxyl carrier protein: BBC0122_020080.
- UDP-glucose <=> D-Glucose 1-phosphate. UTP + D-Glucose 1-phosphate <=> Diphosphate + UDP-glucose (R00289, EC 2.7.7.9). Catalysed by UTP--glucose-1-phosphate uridylyltransferase: BBC0122_005900.
- Prephytoene diphosphate <=> all-trans-Phytoene + Diphosphate (R07270, EC 2.5.1.32). Catalysed by 15-cis-phytoene synthase: BBC0122_009140.
- Enzyme N6-(dihydrolipoyl)lysine + NAD+ <=> Enzyme N6-(lipoyl)lysine + NADH + H+ (R07618, EC 1.8.1.4). Catalysed by dihydrolipoyl dehydrogenase: BBC0122_009320, BBC0122_024480.

Other genes on the map
- BBC0122_007370: pyruvate phosphate dikinase [K01006; EC 2.7.9.1]
- BBC0122_010370: phosphate:acyl-[acyl carrier protein] acyltransferase [K03621; EC 2.3.1.274]

Modules complete in this genome
- Valine/isoleucine biosynthesis, pyruvate => valine / 2-oxobutanoate => isoleucine (M00019)
- Cysteine biosynthesis, serine => cysteine (M00021)
- Shikimate pathway, phosphoenolpyruvate + erythrose-4P => chorismate (M00022)
- Tryptophan biosynthesis, chorismate => tryptophan (M00023)
- Threonine biosynthesis, aspartate => homoserine => threonine (M00018)
- Leucine biosynthesis, 2-oxoisovalerate => 2-oxoisocaproate (M00432)
